peptidoglycan biosynthesis IV (Enterococcus faecium) in an organism or community that the file does not name
Subsystem of output_orthofinder_from_CFT073 (PaulineGHG/aucomana), a genome-scale metabolic model of an organism or community that the file does not name. It holds 3 reactions and 4 genes.

- 2 a peptidoglycan dimer (E. faeciums) + H+ => a peptidoglycan tetramer with a D,D cross-link (Enterococcus faecium) + D-alanine in the cytosol. Penicillin-binding protein 6B precursor, encoded by (SF0789) or (SF0649).
- UDP-N-acetyl-α-D-muramoyl-L-alanyl-γ-D-glutamyl-L-lysyl-D-alanyl-D-alanine + di-trans,octa-cis-undecaprenyl phosphate <=> undecaprenyl-diphospho-N-acetylmuramoyl-L-alanyl-γ-D-glutamyl-L-lysyl- D-alanyl-D-alanine + UMP in the cytosol. Phospho-N-acetylmuramoyl-pentapeptide- transferase, encoded by SF0084.
- undecaprenyl-diphospho-N-acetylmuramoyl-L-alanyl-γ-D-glutamyl-L-lysyl- D-alanyl-D-alanine + UDP-N-acetyl-α-D-glucosamine => H+ + ditrans,octacis-undecaprenyldiphospho-N-acetyl-(N-acetyl-β-D-glucosaminyl)muramoyl-L-alanyl-γ-D-glutamyl-L-lysyl-D-alanyl-D-alanine + UDP in the cytosol. UDP-N-acetylglucosamine--N-acetylmuramyl- (Pentapeptide) pyrophosphoryl-undecaprenol N-acetylglucosamine transferase, encoded by SF0087.

Genes: SF0789, SF0649, SF0084, SF0087